Organism: Acinetobacter baylyi (strain ATCC 33305 / BD413 / ADP1)
Category: Metabolite Pathway / Metabolic
Propagated by homology from SMP0641382

## Description
Phospholipids are membrane components in E. coli. The major phospholipids of E. coli are phosphatidylethanolamine, phosphatidylglycerol, and cardiolipin. All phospholipids contain sn-glycerol-3-phosphate esterified with fatty acids at the sn-1 and sn-2 positions. The reaction starts from a glycerone phosphate (dihydroxyacetone phosphate) produced in glycolysis. The glycerone phosphate is transformed into an sn-glycerol 3-phosphate (glycerol 3 phosphate) by NADPH-driven glycerol-3-phosphate dehydrogenase. sn-Glycerol 3-phosphate is transformed to a 1-acyl-sn-glycerol 3-phosphate (lysophosphatidic acid). This can be achieved by an sn-glycerol-3-phosphate acyltransferase that interacts either with a long-chain acyl-CoA or with an acyl-[acp]. The 1-acyl-sn-glycerol 3-phosphate is transformed into a 1,2-diacyl-sn-glycerol 3-phosphate (phosphatidic acid) through a 1-acylglycerol-3-phosphate O-acyltransferase. This compound is then converted into a CPD-diacylglycerol through a CTP phosphatidate cytididyltransferase. CPD-diacylglycerol can be transformed either into an L-1-phosphatidylserine or an L-1-phosphatidylglycerol-phosphate through a phosphatidylserine synthase or a phosphatidylglycerophosphate synthase, respectively. The L-1-phosphatidylserine transforms into L-1-phosphatidylethanolamine through a phosphatidylserine decarboxylase. On the other hand, L-1-phosphatidylglycerol-phosphate gets transformed into an L-1-phosphatidyl-glycerol through a phosphatidylglycerophosphatase. These 2 products combine to produce a cardiolipin and an ethanolamine. The L-1 phosphatidyl-glycerol can also interact with cardiolipin synthase resulting in a glycerol and a cardiolipin.

Pathway: Cardiolipin Biosynthesis CL(12:0/10:0(3-OH)/12:0/10:0(3-OH)) (SMP0672119)